Riboflavin metabolism in Acidaminococcus fermentans (metagenomic species pangenome msp_0696)
Subsystem of Gut microbiome atlas model msp_0696, a genome-scale metabolic model of Acidaminococcus fermentans (metagenomic species pangenome msp_0696). It holds 10 reactions.
The model file names no subsystems; reactions are grouped by the subsystem or pathway that their identifiers have in BiGG, VMH, KEGG or MetaCyc, so a group may be only a fragment of its pathway.

- 3 H2O + GTP → PPi + Formate + H+ + 2,5-Diamino-6-(5'-phosphoribosylamino)-4-pyrimidineone in the cytosol. GTP 7,8-8,9-dihydrolase (pyrophosphate-forming) (EC 3.5.4.25), no gene assigned.
- H2O + H+ + 2,5-Diamino-6-(5'-phosphoribosylamino)-4-pyrimidineone → NH3 + 5-Amino-6--5-phosphoribosylaminouracil in the cytosol. 2,5-Diamino-6-hydroxy-4-(5-phosphoribosylamino)-pyrimidine (EC 3.5.4.26), no gene assigned.
- NADPH + H+ + 5-Amino-6--5-phosphoribosylaminouracil → NADP + 5-Amino-6--5-phosphoribitylaminouracil in the cytosol. 5-amino-6-(5-phosphoribitylamino)uracil:NADP+ 1'-oxidoreductase (EC 1.1.1.193), no gene assigned.
- H2O + 5-Amino-6--5-phosphoribitylaminouracil → Phosphate + H+ + 4--1-D-Ribitylamino-5-aminouracil in the cytosol. pyrimidine phosphatase (EC 3.1.3.-), no gene assigned.
- 4--1-D-Ribitylamino-5-aminouracil + 3-4-dihydroxy-2-butanone4-phosphate ⇌ 2 H2O + Phosphate + H+ + 6-7-Dimethyl-8--1-D-ribityllumazine in the cytosol. 6,7-Dimethyl-8-(1-D-ribityl)lumazine:6,7-dimethyl-8-(1-D-ribityl) (EC 2.5.1.9), no gene assigned.
- 2 6-7-Dimethyl-8--1-D-ribityllumazine → Riboflavin + 4--1-D-Ribitylamino-5-aminouracil in the cytosol. 6,7-Dimethyl-8-(1-D-ribityl)lumazine:6,7-dimethyl-8-(1-D-ribityl) (EC 2.5.1.9), no gene assigned.
- ATP + Riboflavin → ADP + FMN in the cytosol. ATP:riboflavin 5'-phosphotransferase (EC 2.7.1.26), no gene assigned.
- ATP + FMN → PPi + FAD in the cytosol. ATP:FMN adenylyltransferase (EC 2.7.7.2), no gene assigned.
- H2O + FMN → Phosphate + H+ + Riboflavin in the cytosol. Riboflavin-5-phosphate phosphohydrolase (acid optimum) (EC 3.1.3.2), no gene assigned.
- D-Ribulose5-phosphate → Formate + H+ + 3-4-dihydroxy-2-butanone4-phosphate in the cytosol. 3,4-Dihydroxy-2-butanone 4-phosphate synthase (EC 4.1.99.12), no gene assigned.